De Novo Triacylglycerol Biosynthesis TG(8:0/i-19:0/i-22:0) (SMP0106648, PW107689)

Organism: Rattus norvegicus
Category: Metabolic

Description
A triglyceride (TG, triacylglycerol, TAG, or triacylglyceride) is an ester derived from glycerol and three fatty acids. Triglycerides are the main constituents of body fat in humans and other animals, as well as vegetable fat. They are also present in the blood to enable the bidirectional transference of adipose fat and blood glucose from the liver, and are a major component of human skin oils (Wikipedia). De novo biosynthesis of triglycerides is also known as the phosphatidic acid pathway, and it is mainly associated with the liver and adipose tissue. All membrane-localized enzymes are coloured dark green in the image. First, dihydroxyacetone phosphate (or glycerone phosphate) from glycolysis is used by the cytosolic enzyme glycerol-3-phosphate dehydrogenase [NAD(+)] to synthesize sn-glycerol 3-phosphate. Second, the mitochondrial outer membrane enzyme glycerol-3-phosphate acyltransferase esterifies an acyl-group to the sn-1 position of sn-glycerol 3-phosphate to form 1-acyl-sn-glycerol 3-phosphate (lysophosphatidic acid or LPA). The next three steps are localized to the endoplasmic reticulum membrane. The enzyme 1-acyl-sn-glycerol-3-phosphate acyltransferase converts LPA into phosphatidic acid (1,2-diacyl-sn-glycerol 3-phosphate) by esterifying an acyl-group to the sn-2 position of the glycerol backbone. Next, magnesium-dependent phosphatidate phosphatase catalyzes the conversion of phosphatidic acid into diacylglycerol. Last, the enzyme diacylglycerol O-acyltransferase synthesizes triacylglycerol from diacylglycerol and a fatty acyl-CoA.

Proteins
Glycerol-3-phosphate dehydrogenase [NAD(+)] (Gpd1l, D3ZAP9); Glycerol-3-phosphate acyltransferase 2, mitochondrial (Gpat2, D3ZI76); 1-acylglycerol-3-phosphate O-acyltransferase 1; Lipin 2; Diacylglycerol O-acyltransferase 1 (Dgat1, Q9ERM3)

Metabolites
Coenzyme A; DG(8:0/i-19:0/0:0); Dihydroxyacetone phosphate; Glycerol 3-phosphate; Hydrogen Ion; Isodocosanoyl-CoA; Isononadecanoyl-CoA; LPA(8:0/0:0); NAD; NADH; Octanoyl-CoA; PA(8:0/i-19:0); Phosphate; TG(8:0/i-19:0/i-22:0); Water

Reactions
1. NADH + Dihydroxyacetone phosphate + Hydrogen Ion => NAD + Glycerol 3-phosphate; catalyst: Glycerol-3-phosphate dehydrogenase [NAD(+)], cytoplasmic (Gpd1l)
2. Octanoyl-CoA + Glycerol 3-phosphate => Coenzyme A + LPA(8:0/0:0); catalyst: Glycerol-3-phosphate acyltransferase 2, mitochondrial (Gpat2)
3. Transport: LPA(8:0/0:0) [Mitochondrial Outer Membrane] => LPA(8:0/0:0) [Endoplasmic Reticulum Membrane]
4. LPA(8:0/0:0) + Isononadecanoyl-CoA => Coenzyme A + PA(8:0/i-19:0); catalyst: 1-acylglycerol-3-phosphate O-acyltransferase 1
5. Water + PA(8:0/i-19:0) => DG(8:0/i-19:0/0:0) + Phosphate; catalyst: Lipin 2
6. DG(8:0/i-19:0/0:0) + Isodocosanoyl-CoA => Coenzyme A + TG(8:0/i-19:0/i-22:0); catalyst: Diacylglycerol O-acyltransferase (Dgat1)

Linked pathways
Glycolysis via Dihydroxyacetone phosphate